Ruminiclostridium_2 (cgj-tang/MAMBO_MCMC_run): genome-scale metabolic model of an organism or community that the file does not name
File Ruminiclostridium_2.xml in the GitHub repository cgj-tang/MAMBO_MCMC_run.

The model has 1002 reactions, 949 metabolites and 613 genes. Metabolites by compartment: cytosol_0 855, extracellular_0 94.
The model file names no subsystems; reactions are grouped by the subsystem or pathway that their identifiers have in BiGG, VMH, KEGG or MetaCyc, so a group may be only a fragment of its pathway.

Subsystems (reactions, genes):
- Reactions with no subsystem: 319, 245
- Transport: 102, 49
- Exchange and demand reactions: 97, 0
- Purine metabolism: 47, 27
- Pyrimidine metabolism: 38, 34
- Porphyrin and chlorophyll metabolism: 38, 15
- Phenylalanine, tyrosine and tryptophan biosynthesis: 18, 23
- Fatty acid biosynthesis: 18, 46
- Cysteine and methionine metabolism: 17, 16
- Terpenoid backbone biosynthesis: 15, 10
- Glycolysis / Gluconeogenesis: 15, 17
- Arginine and proline metabolism: 14, 13
- Alanine, aspartate and glutamate metabolism: 12, 12
- Folate biosynthesis: 12, 8
- Nicotinate and nicotinamide metabolism: 12, 10
- Pentose and glucuronate interconversions: 11, 13
- Pantothenate and CoA biosynthesis: 11, 11
- Ubiquinone and other terpenoid-quinone biosynthesis: 11, 3
- Glycine, serine and threonine metabolism: 10, 13
- Amino sugar and nucleotide sugar metabolism: 10, 15
- Histidine metabolism: 10, 10
- Pentose phosphate pathway: 10, 11
- Valine, leucine and isoleucine biosynthesis: 9, 9
- Galactose metabolism: 9, 12
- Riboflavin metabolism: 8, 5
- One carbon pool by folate: 8, 5
- Starch and sucrose metabolism: 7, 8
- Citrate cycle (TCA cycle): 6, 5
- Fructose and mannose metabolism: 6, 9
- Thiamine metabolism: 6, 5
- Lysine biosynthesis: 6, 6
- Pyruvate metabolism: 5, 7
- Peptidoglycan biosynthesis: 5, 3
- Glyoxylate and dicarboxylate metabolism: 5, 6
- Propanoate metabolism: 4, 6
- Vitamin B6 metabolism: 4, 4
- Glutathione metabolism: 4, 6
- Nitrogen metabolism: 4, 1
- Lysine degradation: 3, 3
- Glycerolipid metabolism: 3, 5
- Streptomycin biosynthesis: 3, 4
- D-Glutamine and D-glutamate metabolism: 3, 3
- Valine, leucine and isoleucine degradation: 3, 1
- Glycerophospholipid metabolism: 3, 1
- Taurine and hypotaurine metabolism: 2, 2
- Methane metabolism: 2, 2
- superpathway of chorismate metabolism: 2, 1
- D-Alanine metabolism: 2, 2
- Inositol phosphate metabolism: 2, 1
- beta-Alanine metabolism: 2, 2
- Phenylalanine metabolism: 2, 3
- Butanoate metabolism: 2, 19
- Carbon fixation in photosynthetic organisms: 2, 2
- long-chain fatty acid activation: 2, 18
- poly(ribitol phosphate) wall teichoic acid biosynthesis I (B. subtilis): 1, 1
- Biosynthesis of siderophore group nonribosomal peptides: 1, 2
- superoxide radicals degradation: 1, 1
- Aminobenzoate degradation: 1, 1
- ophiobolin F biosynthesis: 1, 3
- superpathway of phospholipid biosynthesis I (bacteria): 1, 2
- ATP biosynthesis: 1, 5
- sedoheptulose bisphosphate bypass: 1, 1
- aerobic respiration I (cytochrome c): 1, 2
- superpathway of histidine, purine, and pyrimidine biosynthesis: 1, 2
- Biotin metabolism: 1, 1
- enterobacterial common antigen biosynthesis: 1, 1
- rubber biosynthesis: 1, 1
- (aminomethyl)phosphonate degradation: 1, 1
- Naphthalene degradation: 1, 2
- aminopropanol phosphate biosynthesis II: 1, 0
- Tropane, piperidine and pyridine alkaloid biosynthesis: 1, 0
- trehalose biosynthesis I: 1, 0
- L-isoleucine degradation I: 1, 0
- L-leucine degradation I: 1, 0
- mixed acid fermentation: 1, 0

Biomass reaction GramPositiveBiomass auto biomass: 37.16 H2O + 41.2914 ATP + 0.00793966 NAD + 0.00793966 NADP + 0.00793966 CoA + 0.00793966 FAD + 0.00793966 Pyridoxal phosphate + 0.00793966 S-Adenosyl-L-methionine + 0.261005 L-Glutamate + 0.00793966 Heme + 0.00793966 Mn2+ + 0.409331 Glycine + 0.00793966 Zn2+ + 0.267561 L-Alanine + 0.0424026 GTP + 0.323695 L-Lysine + 0.148326 L-Aspartate + 0.00793966 GSH + 0.00793966 Sulfate + 0.193398 L-Arginine + 0.0261242 CTP + 0.261005 L-Glutamine + 0.216753 L-Serine + 0.00793966 TPP + 0.00793966 Cu2+ + 0.113498 L-Methionine + 0.0282247 UTP + 0.00793966 Ca2+ + 0.0544956 L-Tryptophan + 0.176189 L-Phenylalanine + 0.11104 L-Tyrosine + 0.056954 L-Cysteine + 0.00793966 Tetrahydrofolate + 0.00793966 Cl- + 0.34746 L-Leucine + 0.0168239 dATP + 0.00793966 Putrescine + 0.0819482 L-Histidine + 0.161028 L-Proline + 0.148326 L-Asparagine + 0.00793966 Co2+ + 0.307716 L-Valine + 0.186842 L-Threonine + 0.00793966 Calomide + 0.00793966 10-Formyltetrahydrofolate + 0.00793966 K+ + 0.00793966 Riboflavin + 0.010053 dGTP + 0.00793966 Mg + 0.00793966 Spermidine + 0.270429 L-Isoleucine + 0.00793966 5-Methyltetrahydrofolate + 0.010053 dCTP + 0.0168239 TTP + 0.00793966 Siroheme + 0.00180606 Bactoprenyl diphosphate + 0.00793966 Fe2+ + 0.00793966 fe3 + 0.00180606 tcam + 0.00793966 ACP + 0.00793966 2-Demethylmenaquinone 8 + 0.00793966 Menaquinone 8 + 0.00858713 phosphatidylethanolamine dioctadecanoyl + 0.00858713 Phosphatidylglycerol dioctadecanoyl + 0.00793966 Ubiquinone-8 + 0.00180606 Peptidoglycan polymer (n subunits) + 0.00180606 glycerol teichoic acid (n=45), linked, unsubstituted + 0.00180606 glycerol teichoic acid (n=45), linked, D-ala substituted + 0.00180606 glycerol teichoic acid (n=45), linked, glucose substituted + 0.00858713 Diisoheptadecanoylphosphatidylethanolamine + 0.00858713 Dianteisoheptadecanoylphosphatidylethanolamine + 0.00858713 Diisoheptadecanoylphosphatidylglycerol + 0.00858713 Dianteisoheptadecanoylphosphatidylglycerol + 0.00180606 Stearoyllipoteichoic acid (n=24), linked, unsubstituted + 0.00180606 Isoheptadecanoyllipoteichoic acid (n=24), linked, unsubstituted + 0.00180606 Anteisoheptadecanoyllipoteichoic acid (n=24), linked, unsubstituted + 0.00180606 Stearoyllipoteichoic acid (n=24), linked, glucose substituted + 0.00180606 Isoheptadecanoyllipoteichoic acid (n=24), linked, glucose substituted + 0.00180606 Anteisoheptadecanoyllipoteichoic acid (n=24), linked, glucose substituted + 0.00180606 Stearoyllipoteichoic acid (n=24), linked, N-acetyl-D-glucosamine + 0.00180606 Isoheptadecanoyllipoteichoic acid (n=24), linked, N-acetyl-D-glucosamine + 0.00180606 Anteisoheptadecanoyllipoteichoic acid (n=24), linked, N-acetyl-D-glucosamine + 0.00180606 Stearoyllipoteichoic acid (n=24), linked, D-alanine substituted + 0.00180606 Isoheptadecanoyllipoteichoic acid (n=24), linked, D-alanine substituted + 0.00180606 Anteisoheptadecanoyllipoteichoic acid (n=24), linked, D-alanine substituted + 0.00858713 Stearoylcardiolipin (B. subtilis) + 0.00858713 Isoheptadecanoylcardiolipin (B. subtilis) + 0.00858713 Anteisoheptadecanoylcardiolipin (B. subtilis) + Protein biosynthesis + DNA replication + RNA transcription => 41.257 ADP + 41.2491 Phosphate + 0.1849 PPi + 41.257 H+ + 0.00793966 Dimethylbenzimidazole + 0.00793966 Cobinamide + Biomass + 0.00793966 apo-ACP + 0.00722423 Peptidoglycan polymer (n-1 subunits)